B_producta (DriesClose/Validation-PaRMMoSaHN): 9-cis, 11-trans-octadecadienoyl-CoA degradation (isomerase-dependent, yeast)
Organism: an organism or community that the file does not name
19 reactions and 1 gene.

1. Succinyl-CoA:acetyl-CoA C-acyltransferase, EC 2.3.1.9, 2.3.1.16
   CoA + 3-Oxoadipyl-CoA => Acetyl-CoA + Succinyl-CoA  (cytosol)
   Genes: OCPOBL_18985

2. acetyl-CoA:propanoyl-CoA 2-C-acetyltransferase, EC 2.3.1.9, 2.3.1.16
   Acetyl-CoA + Propionyl-CoA <=> CoA + 2-Methylacetoacetyl-CoA  (cytosol)
   Genes: OCPOBL_18985

3. butanoyl-CoA:acetyl-CoA C-butanoyltransferase, EC 2.3.1.9, 2.3.1.16
   Acetyl-CoA + Butyryl-CoA <=> CoA + 3-Oxohexanoyl-CoA  (cytosol)
   Genes: OCPOBL_18985

4. Octanoyl-CoA:acetyl-CoA C-acyltransferase, EC 2.3.1.9, 2.3.1.16
   Acetyl-CoA + Octanoyl-CoA <=> CoA + 3-Oxodecanoyl-CoA  (cytosol)
   Genes: OCPOBL_18985

5. myristoyl-CoA:acetylCoA C-myristoyltransferase, EC 2.3.1.9, 2.3.1.16
   Acetyl-CoA + Myristoyl-CoA <=> CoA + 3-Oxopalmitoyl-CoA  (cytosol)
   Genes: OCPOBL_18985

6. Decanoyl-CoA:acetyl-CoA C-acyltransferase, EC 2.3.1.9, 2.3.1.16
   Acetyl-CoA + Decanoyl-CoA <=> CoA + 3-Oxododecanoyl-CoA  (cytosol)
   Genes: OCPOBL_18985

7. Hexanoyl-CoA:acetyl-CoA C-acyltransferase, EC 2.3.1.9, 2.3.1.16
   Acetyl-CoA + Hexanoyl-CoA <=> CoA + 3-Oxooctanoyl-CoA  (cytosol)
   Genes: OCPOBL_18985

8. rxn03796, EC 2.3.1.9, 2.3.1.16
   CoA + Benzoyl acetyl-CoA <=> H+ + Acetyl-CoA + Benzoyl-CoA  (cytosol)
   Genes: OCPOBL_18985

9. Acyl-CoA:acetyl-CoA C-acyltransferase, EC 2.3.1.9, 2.3.1.16
   Acetyl-CoA + Acyl-CoA <=> CoA + 3-Oxoacyl-CoA  (cytosol)
   Genes: OCPOBL_18985

10. Lauroyl-CoA:acetyl-CoA C-acyltransferase, EC 2.3.1.9, 2.3.1.16
   Acetyl-CoA + Lauroyl-CoA <=> CoA + 3-Oxotetradecanoyl-CoA  (cytosol)
   Genes: OCPOBL_18985

11. rxn07681, EC 2.3.1.9, 2.3.1.16
   Acetyl-CoA + OPC6-CoA <=> CoA + 3-Oxo-OPC8-CoA  (cytosol)
   Genes: OCPOBL_18985

12. rxn07685, EC 2.3.1.9, 2.3.1.16
   Acetyl-CoA + OPC4-CoA <=> CoA + 3-Oxo-OPC6-CoA  (cytosol)
   Genes: OCPOBL_18985

13. rxn07689, EC 2.3.1.9, 2.3.1.16
   Acetyl-CoA + (+)-7-Isojasmonic acid CoA <=> CoA + 3-Oxo-OPC4-CoA  (cytosol)
   Genes: OCPOBL_18985

14. rxn07727, EC 2.3.1.9, 2.3.1.16
   Acetyl-CoA + (4Z,7Z,10Z,13Z,16Z,19Z)-Docosahexaenoyl-CoA <=> CoA + (6Z,9Z,12Z,15Z,18Z,21Z)-3-Oxotetracosahexa-6,9,12,15,18,21-enoyl-CoA  (cytosol)
   Genes: OCPOBL_18985

15. rxn07743, EC 2.3.1.9, 2.3.1.16
   Acetyl-CoA + (4Z,7Z,10Z,13Z,16Z)-Docosapentaenoyl-CoA <=> CoA + (6Z,9Z,12Z,15Z,18Z)-3-Oxotetracosapenta-6,9,12,15,18-enoyl-CoA  (cytosol)
   Genes: OCPOBL_18985

16. 7-methyl-3-oxo-6-octenoyl-CoA:acetyl-CoA C-acyltransferase, EC 2.3.1.9, 2.3.1.16
   CoA + 7-Methyl-3-oxo-6-octenoyl-CoA <=> Acetyl-CoA + 5-Methylhex-4-enoyl-CoA  (cytosol)
   Genes: OCPOBL_18985

17. 3-methylcrotonyl-CoA:acetyl-CoA C-acyltransferase, EC 2.3.1.9, 2.3.1.16
   CoA + 5-Methyl-3-oxo-4-hexenoyl-CoA <=> H+ + Acetyl-CoA + Dimethylacryloyl-CoA  (cytosol)
   Genes: OCPOBL_18985

18. acetyl-CoA C-acyltransferase, putative / 3-ketoacyl-CoA thiolase, putative, EC 2.3.1.9, 2.3.1.16
   CoA + 3alpha,7alpha-Dihydroxy-5beta-24-oxocholestanoyl-CoA => Propionyl-CoA + Chenodeoxyglycocholoyl-CoA  (cytosol)
   Genes: OCPOBL_18985

19. 3-ketoacyl-CoA thiolase, EC 2.3.1.9, 2.3.1.16
   CoA + 3-Oxostearoyl-CoA => H+ + Acetyl-CoA + Palmitoyl-CoA  (cytosol)
   Genes: OCPOBL_18985